Membrane Lipid Metabolism in an organism or community that the file does not name
Subsystem of iGint (maureencarey/paradigm), a genome-scale metabolic model of an organism or community that the file does not name. It holds 12 reactions.
The model file names no subsystems; reactions are grouped by the subsystem or pathway that their identifiers have in BiGG, VMH, KEGG or MetaCyc, so a group may be only a fragment of its pathway.

1. Acetyl-CoA acyltransferase (hexadecanoyl-CoA), (r)
   3-Oxooctadecanoyl-CoA + CoA => Acetyl-CoA + Palmitoyl-CoA (n-C16:0CoA)  (cytoplasm)
   Rhea 35281, 35280; MetaNetX MNXR95204

2. Acetyl-CoA C-acyltransferase (butanoyl-CoA) (r), EC 2.3.1.16, 2.3.1.9
   Acetyl-CoA + Butanoyl-CoA => 3-Oxohexanoyl-CoA + CoA  (cytoplasm)
   Rhea 31111, 31113; KEGG R01177; MetaNetX MNXR95196

3. Acetyl-CoA C-acyltransferase (hexanoyl-CoA) (r), EC 2.3.1.9
   Acetyl-CoA + Hexanoyl-CoA (n-C6:0CoA) => 3-Oxooctanoyl-CoA + CoA  (cytoplasm)
   MetaNetX MNXR95197

4. Acetyl-CoA C-acyltransferase (3-oxovaleryl-CoA)
   Acetyl-CoA + Propanoyl-CoA => 3-Ocopentanoyl-CoA + CoA  (cytoplasm)
   MetaNetX MNXR105195

5. Acetyl-CoA C-acetyltransferase, EC 2.3.1.9
   2 Acetyl-CoA => Acetoacetyl-CoA + CoA  (cytoplasm)
   Rhea 21036, 21037; KEGG R00238; MetaNetX MNXR95194

6. Acetyl-CoA carboxylase, EC 6.4.1.2
   Acetyl-CoA + ATP + Bicarbonate => ADP + H+ + Malonyl CoA + Phosphate  (cytoplasm)
   Rhea 11311, 11308; KEGG R00742; MetaNetX MNXR95219

7. Malonyl-CoA-ACP transacylase, EC 2.3.1.-, 2.3.1.85, 2.3.1.0, 2.3.1.86, 2.3.1.39
   Acyl carrier protein + Malonyl CoA => CoA + Malonyl-[acyl-carrier protein]  (cytoplasm)
   KEGG R01626; MetaNetX MNXR101421

8. Acetyl-CoA C-acyltransferase (octanoyl-CoA) (r), EC 2.3.1.16, 2.3.1.9
   Acetyl-CoA + Octanoyl-CoA (n-C8:0CoA) => 3-Oxodecanoyl-CoA + CoA  (cytoplasm)
   Rhea 31088, 31089; KEGG R03778; MetaNetX MNXR95198

9. Acetyl-CoA C-acyltransferase (decanoyl-CoA) (r), EC 2.3.1.9
   Acetyl-CoA + Decanoyl-CoA (n-C10:0CoA) => 3-Oxododecanoyl-CoA + CoA  (cytoplasm)
   MetaNetX MNXR95199

10. Acetyl-CoA C-acyltransferase (dodecanoyl-CoA) (r), EC 2.3.1.16, 2.3.1.9
   Acetyl-CoA + Dodecanoyl-CoA (n-C12:0CoA) => 3-Oxotetradecanoyl-CoA + CoA  (cytoplasm)
   Rhea 31092, 31094; KEGG R03858; MetaNetX MNXR95201

11. Acetyl-CoA C-acyltransferase (tetradecanoyl-CoA) (r), EC 2.3.1.16, 2.3.1.155, 2.3.1.9
   Acetyl-CoA + Tetradecanoyl-CoA (n-C14:0CoA) => 3-Oxohexadecanoyl-CoA + CoA  (cytoplasm)
   Rhea 18163, 18161; KEGG R03991; MetaNetX MNXR95203

12. Acetyl-CoA ACP transacylase, EC 2.3.1.-, 2.3.1.180, 2.3.1.41, 2.3.1.179, 2.3.1.85, 2.3.1.86, 2.3.1.38
   Acyl carrier protein + Acetyl-CoA => Acetyl-ACP + CoA  (cytoplasm)
   KEGG R01624; MetaNetX MNXR95376